One subsystem of bin15_IDBA_re-assembly_contigs.fa_assembly.RAST.mdl (vicru93/Community-scale-metabolic-modelling-in-AD), a genome-scale metabolic model of an organism or community that the file does not name: 16 reactions and 31 genes.
The model file names no subsystems; reactions are grouped by the subsystem or pathway that their identifiers have in BiGG, VMH, KEGG or MetaCyc, so a group may be only a fragment of its pathway.

- ATP + L-Aspartate <=> ADP + 4-Phospho-L-aspartate in the cytosol. ATP:L-aspartate 4-phosphotransferase (EC 2.7.2.4), encoded by bin15_IDBA_re-assembly_contigs.fa_assembly.RAST.CDS.1260 and bin15_IDBA_re-assembly_contigs.fa_assembly.RAST.CDS.1156 and bin15_IDBA_re-assembly_contigs.fa_assembly.RAST.CDS.1260_mRNA and bin15_IDBA_re-assembly_contigs.fa_assembly.RAST.CDS.1156_mRNA.
- NADPH + H+ + 4-Phospho-L-aspartate => NADP + Phosphate + L-Aspartate4-semialdehyde in the cytosol. L-Aspartate-4-semialdehyde:NADP+ oxidoreductase (phosphorylating) (EC 1.2.1.11), encoded by bin15_IDBA_re-assembly_contigs.fa_assembly.RAST.CDS.451_mRNA and bin15_IDBA_re-assembly_contigs.fa_assembly.RAST.CDS.451.
- NAD + L-Homoserine <=> NADH + H+ + L-Aspartate4-semialdehyde in the cytosol. L-Homoserine:NAD+ oxidoreductase (EC 1.1.1.3), encoded by bin15_IDBA_re-assembly_contigs.fa_assembly.RAST.CDS.1188 and bin15_IDBA_re-assembly_contigs.fa_assembly.RAST.CDS.1188_mRNA and bin15_IDBA_re-assembly_contigs.fa_assembly.RAST.CDS.490_mRNA and bin15_IDBA_re-assembly_contigs.fa_assembly.RAST.CDS.490.
- NADP + L-Homoserine <=> NADPH + H+ + L-Aspartate4-semialdehyde in the cytosol. L-Homoserine:NADP+ oxidoreductase (EC 1.1.1.3), encoded by bin15_IDBA_re-assembly_contigs.fa_assembly.RAST.CDS.1188 and bin15_IDBA_re-assembly_contigs.fa_assembly.RAST.CDS.1188_mRNA and bin15_IDBA_re-assembly_contigs.fa_assembly.RAST.CDS.490_mRNA and bin15_IDBA_re-assembly_contigs.fa_assembly.RAST.CDS.490.
- H2O + O2 + Sarcosine => H2O2 + Glycine + Formaldehyde in the cytosol. Sarcosine:oxygen oxidoreductase (demethylating) (EC 1.5.3.1), encoded by bin15_IDBA_re-assembly_contigs.fa_assembly.RAST.CDS.760 and bin15_IDBA_re-assembly_contigs.fa_assembly.RAST.CDS.760_mRNA.
- L-Threonine <=> Glycine + Acetaldehyde in the cytosol. L-threonine acetaldehyde-lyase (glycine-forming) (EC 4.1.2.5), encoded by bin15_IDBA_re-assembly_contigs.fa_assembly.RAST.CDS.385_mRNA and bin15_IDBA_re-assembly_contigs.fa_assembly.RAST.CDS.385.
- L-Allothreonine <=> Glycine + Acetaldehyde in the cytosol. L-Allothreonine acetaldehyde-lyase (EC 4.1.2.49, 4.1.2.48, 4.1.2.5), encoded by bin15_IDBA_re-assembly_contigs.fa_assembly.RAST.CDS.385_mRNA and bin15_IDBA_re-assembly_contigs.fa_assembly.RAST.CDS.385.
- H2O + Glycine + 5-10-Methylenetetrahydrofolate => L-Serine + Tetrahydrofolate in the cytosol. 5,10-Methylenetetrahydrofolate:glycine hydroxymethyltransferase (EC 2.1.2.1), no gene assigned.
- L-Serine => NH3 + Pyruvate in the cytosol. L-serine ammonia-lyase (EC 4.3.1.19, 4.3.1.17), encoded by bin15_IDBA_re-assembly_contigs.fa_assembly.RAST.CDS.540.
- Glycine + H+ + Succinyl-CoA => CoA + CO2 + 5-Aminolevulinate in the cytosol. Succinyl-CoA:glycine C-succinyl-transferase(decarboxylating) (EC 2.3.1.37), no gene assigned.
- NAD + 3-Phosphoglycerate <=> NADH + H+ + 3-Phosphonooxypyruvate in the cytosol. 3-Phospho-D-glycerate:NAD+ 2-oxidoreductase (EC 1.1.1.95), encoded by bin15_IDBA_re-assembly_contigs.fa_assembly.RAST.CDS.1064_mRNA and bin15_IDBA_re-assembly_contigs.fa_assembly.RAST.CDS.1064 and bin15_IDBA_re-assembly_contigs.fa_assembly.RAST.CDS.111 and bin15_IDBA_re-assembly_contigs.fa_assembly.RAST.CDS.1341_mRNA and bin15_IDBA_re-assembly_contigs.fa_assembly.RAST.CDS.111_mRNA and bin15_IDBA_re-assembly_contigs.fa_assembly.RAST.CDS.1341.
- 2-Oxoglutarate + phosphoserine <=> L-Glutamate + 3-Phosphonooxypyruvate in the cytosol. 3-Phosphoserine:2-oxoglutarate aminotransferase (EC 2.6.1.52), encoded by bin15_IDBA_re-assembly_contigs.fa_assembly.RAST.CDS.1065 and bin15_IDBA_re-assembly_contigs.fa_assembly.RAST.CDS.1340_mRNA and bin15_IDBA_re-assembly_contigs.fa_assembly.RAST.CDS.1340 and bin15_IDBA_re-assembly_contigs.fa_assembly.RAST.CDS.1065_mRNA.
- NAD + Choline <=> NADH + H+ + Betaine aldehyde in the cytosol. choline dehydrogenase (EC 1.1.1.1), encoded by bin15_IDBA_re-assembly_contigs.fa_assembly.RAST.CDS.534_mRNA and bin15_IDBA_re-assembly_contigs.fa_assembly.RAST.CDS.534 and bin15_IDBA_re-assembly_contigs.fa_assembly.RAST.CDS.458 and bin15_IDBA_re-assembly_contigs.fa_assembly.RAST.CDS.1165.
- ATP + L-Homoserine => ADP + H+ + O-Phospho-L-homoserine in the cytosol. ATP:L-homoserine O-phosphotransferase (EC 2.7.1.39), no gene assigned.
- H2O + O-Phospho-L-homoserine => Phosphate + L-Threonine in the cytosol. O-phospho-L-homoserine phosphate-lyase (adding water;L-threonine-forming) (EC 4.2.99.2, 4.2.3.1), encoded by bin15_IDBA_re-assembly_contigs.fa_assembly.RAST.CDS.531 and bin15_IDBA_re-assembly_contigs.fa_assembly.RAST.CDS.531_mRNA.
- L-Threonine => NH3 + 2-Oxobutyrate in the cytosol. L-threonine ammonia-lyase (2-oxobutanoate-forming) (EC 4.3.1.19), encoded by bin15_IDBA_re-assembly_contigs.fa_assembly.RAST.CDS.540.

Genes: bin15_IDBA_re-assembly_contigs.fa_assembly.RAST.CDS.540, bin15_IDBA_re-assembly_contigs.fa_assembly.RAST.CDS.1260, bin15_IDBA_re-assembly_contigs.fa_assembly.RAST.CDS.1156, bin15_IDBA_re-assembly_contigs.fa_assembly.RAST.CDS.1260_mRNA, bin15_IDBA_re-assembly_contigs.fa_assembly.RAST.CDS.1156_mRNA, bin15_IDBA_re-assembly_contigs.fa_assembly.RAST.CDS.760, bin15_IDBA_re-assembly_contigs.fa_assembly.RAST.CDS.760_mRNA, bin15_IDBA_re-assembly_contigs.fa_assembly.RAST.CDS.1188, bin15_IDBA_re-assembly_contigs.fa_assembly.RAST.CDS.1188_mRNA, bin15_IDBA_re-assembly_contigs.fa_assembly.RAST.CDS.490_mRNA, bin15_IDBA_re-assembly_contigs.fa_assembly.RAST.CDS.490, bin15_IDBA_re-assembly_contigs.fa_assembly.RAST.CDS.451_mRNA, bin15_IDBA_re-assembly_contigs.fa_assembly.RAST.CDS.451, bin15_IDBA_re-assembly_contigs.fa_assembly.RAST.CDS.531, bin15_IDBA_re-assembly_contigs.fa_assembly.RAST.CDS.531_mRNA, bin15_IDBA_re-assembly_contigs.fa_assembly.RAST.CDS.1064_mRNA, bin15_IDBA_re-assembly_contigs.fa_assembly.RAST.CDS.1064, bin15_IDBA_re-assembly_contigs.fa_assembly.RAST.CDS.111, bin15_IDBA_re-assembly_contigs.fa_assembly.RAST.CDS.1341_mRNA, bin15_IDBA_re-assembly_contigs.fa_assembly.RAST.CDS.111_mRNA, bin15_IDBA_re-assembly_contigs.fa_assembly.RAST.CDS.1341, bin15_IDBA_re-assembly_contigs.fa_assembly.RAST.CDS.385_mRNA, bin15_IDBA_re-assembly_contigs.fa_assembly.RAST.CDS.385, bin15_IDBA_re-assembly_contigs.fa_assembly.RAST.CDS.534_mRNA, bin15_IDBA_re-assembly_contigs.fa_assembly.RAST.CDS.534, bin15_IDBA_re-assembly_contigs.fa_assembly.RAST.CDS.458, bin15_IDBA_re-assembly_contigs.fa_assembly.RAST.CDS.1165, bin15_IDBA_re-assembly_contigs.fa_assembly.RAST.CDS.1065, bin15_IDBA_re-assembly_contigs.fa_assembly.RAST.CDS.1340_mRNA, bin15_IDBA_re-assembly_contigs.fa_assembly.RAST.CDS.1340, bin15_IDBA_re-assembly_contigs.fa_assembly.RAST.CDS.1065_mRNA

Subsystem: Glycine, serine and threonine metabolism